One subsystem of AGORA2 Pediococcus pentosaceus ATCC 25745, a genome-scale metabolic model of Pediococcus pentosaceus ATCC 25745, version 2.01: 8 reactions and 5 genes.
Reactions are grouped by the subsystem they have in other AGORA2 strains.

reaction | equation | compartment | EC | gene rule | PMID
Cytosine Deaminase | cytosine + H2O + H+ → Ammonium + uracil | cytoplasm | 3.5.4.1 | g.647.peg.492 | -
Cytidine Deaminase | Cytidine + H2O + H+ → Ammonium + Uridine | cytoplasm | 3.5.4.5 | g.647.peg.1504 | -
dCMP deaminase irreversible | dCMP + H2O + H+ → dUMP + Ammonium | cytoplasm | - | g.647.peg.40 | -
Deoxycytidine Deaminase | Deoxycytidine + H2O + H+ → Deoxyuridine + Ammonium | cytoplasm | 3.5.4.5 | g.647.peg.1504 | -
Dihydropyrimidinase (5, 6-Dihydrouracil) | 5,6-dihydrouracil + H2O → N-carbamoyl-beta-alaninate + H+ | cytoplasm | 3.5.2.2 | g.647.peg.1628 | -
Dihydropyrimidinase (Dihydrothymine) | 5,6-dihydrothymine + H2O → 3-Ureidoisobutyrate + H+ | cytoplasm | 3.5.2.2 | g.647.peg.1628 | -
DUTP Diphosphatase | dUTP + H2O → dUMP + H+ + Diphosphate | cytoplasm | 3.6.1.-, 3.6.1.23, 3.6.1.9 | g.647.peg.269 | -
5-Methylcytosine aminohydrolase | 5-Methylcytosine + H2O + H+ → Ammonium + Thymine | cytoplasm | 3.5.4.1 | g.647.peg.492 | -

Genes: g.647.peg.492, g.647.peg.1504, g.647.peg.40, g.647.peg.1628, g.647.peg.269

Subsystem: Pyrimidine catabolism